Cardiolipin Biosynthesis CL(i-14:0/i-15:0/a-13:0/i-24:0) (SMP0062655, PW063610)

Organism: Homo sapiens
Category: Disease

Description
Cardiolipin (CL) is an important component of the inner mitochondrial membrane where it constitutes about 20% of the total lipid composition. It is essential for the optimal function of numerous enzymes that are involved in mitochondrial energy metabolism. (Wikipedia) Cardiolipin biosynthesis occurs mainly in the mitochondria, but there also exists an alternative synthesis route for CDP-diacylglycerol that takes place in the endoplasmic reticulum. This second route may supplement this pathway. All membrane-localized enzymes are coloured dark green in the image. First, dihydroxyacetone phosphate (or glycerone phosphate) from glycolysis is used by the cytosolic enzyme glycerol-3-phosphate dehydrogenase [NAD(+)] to synthesize sn-glycerol 3-phosphate. Second, the mitochondrial outer membrane enzyme glycerol-3-phosphate acyltransferase esterifies an acyl-group to the sn-1 position of sn-glycerol 3-phosphate to form 1-acyl-sn-glycerol 3-phosphate (lysophosphatidic acid or LPA). Third, the enzyme 1-acyl-sn-glycerol-3-phosphate acyltransferase converts LPA into phosphatidic acid (PA or 1,2-diacyl-sn-glycerol 3-phosphate) by esterifying an acyl-group to the sn-2 position of the glycerol backbone. PA is then transferred to the inner mitochondrial membrane to continue cardiolipin synthesis. Fourth, magnesium-dependent phosphatidate cytidylyltransferase catalyzes the conversion of PA into CDP-diacylglycerol. Fifth, CDP-diacylglycerol--glycerol-3-phosphate 3-phosphatidyltransferase synthesizes phosphatidylglycerophosphate (PGP). Sixth, phosphatidylglycerophosphatase and protein-tyrosine phosphatase dephosphorylates PGP to form phosphatidylglycerol (PG). Last, cardiolipin synthase catalyzes the synthesis of cardiolipin by transferring a phosphatidyl group from a second CDP-diacylglycerol to PG. It requires a divalent metal cation cofactor. Newly synthesized cardiolipins undergo remodeling, a process carried out by the enzyme tafazzin. A mutated tafazzin gene disrupts this post-synthetic remodeling and causes Barth syndrome (BTHS), an X-linked human disease (PMID: 16973164). BTHS patients seem to lack acyl specificity and consequently, many potential cardiolipin species can exist (PMID: 16226238).

Proteins
Phosphatidate cytidylyltransferase 2 (CDS2, O95674); Cardiolipin synthase (CRLS1, Q9UJA2); CDP-diacylglycerol--glycerol-3-phosphate 3-phosphatidyltransferase, mitochondrial (PGS1, Q32NB8); Glycerol-3-phosphate acyltransferase 1, mitochondrial (GPAM, Q9HCL2); Glycerol-3-phosphate dehydrogenase [NAD(+)], cytoplasmic (GPD1, P21695); Phosphatidylglycerophosphatase and protein-tyrosine phosphatase 1 (PTPMT1, Q8WUK0); 1-acyl-sn-glycerol-3-phosphate acyltransferase epsilon (AGPAT5, Q9NUQ2)

Metabolites
CDP-DG(a-13:0/i-24:0); CDP-DG(i-14:0/i-15:0); CL(i-14:0/i-15:0/a-13:0/i-24:0); Coenzyme A; Cytidine monophosphate; Cytidine triphosphate; Dihydroxyacetone phosphate; Glycerol 3-phosphate; Hydrogen Ion; Isopentadecanoyl-CoA; Isotetradecanoyl-CoA; LPA(i-14:0/0:0); NAD; NADH; PA(i-14:0/i-15:0); PG(i-14:0/i-15:0); PGP(i-14:0/i-15:0); Phosphate; Pyrophosphate; Water

Reactions and transport
1. NADH + Dihydroxyacetone phosphate + Hydrogen Ion => NAD + Glycerol 3-phosphate; enzyme: Glycerol-3-phosphate dehydrogenase [NAD(+)], cytoplasmic (GPD1)
2. Isotetradecanoyl-CoA + Glycerol 3-phosphate => Coenzyme A + LPA(i-14:0/0:0); enzyme: Glycerol-3-phosphate acyltransferase 1, mitochondrial (GPAM)
3. LPA(i-14:0/0:0) + Isopentadecanoyl-CoA => Coenzyme A + PA(i-14:0/i-15:0); enzyme: 1-acyl-sn-glycerol-3-phosphate acyltransferase epsilon (AGPAT5)
4. Cytidine triphosphate + PA(i-14:0/i-15:0) => CDP-DG(i-14:0/i-15:0) + Pyrophosphate; enzyme: Phosphatidate cytidylyltransferase 2 (CDS2); EC 2.7.7.41
5. CDP-DG(i-14:0/i-15:0) + Glycerol 3-phosphate => PGP(i-14:0/i-15:0) + Cytidine monophosphate; enzyme: CDP-diacylglycerol--glycerol-3-phosphate 3-phosphatidyltransferase, mitochondrial (PGS1); EC 2.7.8.5
6. PGP(i-14:0/i-15:0) + Water => PG(i-14:0/i-15:0) + Phosphate; enzyme: Phosphatidylglycerophosphatase and protein-tyrosine phosphatase 1 (PTPMT1)
7. PG(i-14:0/i-15:0) + CDP-DG(a-13:0/i-24:0) => Cytidine monophosphate + CL(i-14:0/i-15:0/a-13:0/i-24:0); enzyme: Cardiolipin synthase (CRLS1)

Linked pathways
Glycolysis via Dihydroxyacetone phosphate

References
PMID 16678169, PMID 21173190, PMID 22409430, PMID 18238778, PMID 16460752, PMID 24549054, PMID 7772607, PMID 14702039, PMID 17974005